phosphatidylcholine biosynthesis III in Nostoc punctiforme
Subsystem of Nostoc-punctiforme (paromita98/RECONSTRUCTION-OF-GENOME-SCALE-METABOLIC-MODEL), a genome-scale metabolic model of Nostoc punctiforme. It holds 3 reactions and 1 gene.

1. S-Adenosyl-L-methionine:ethanolamine-phosphate N-methyltransferase, EC 2.1.1.103
   S-Adenosyl-L-methionine + Phosphoethanolamine <=> H+ + S-Adenosyl-homocysteine + N-Methylethanolamine phosphate  (cytosol)
   Genes: NC_010628_1_5237567_5236542
   KEGG R02037; MetaNetX MNXR105345

2. S-Adenosyl-L-methionine:phosphodimethylethanolamine N-methyltransferase, EC 2.1.1.103
   H+ + S-Adenosyl-homocysteine + Phosphocholine => S-Adenosyl-L-methionine + Phosphodimethylethanolamine  (cytosol)
   Genes: NC_010628_1_5237567_5236542
   KEGG R06869; MetaNetX MNXR105386

3. S-Adenosyl-L-methionine:methylethanolamine phosphate N-methyltransferase, EC 2.1.1.103
   S-Adenosyl-L-methionine + N-Methylethanolamine phosphate => H+ + S-Adenosyl-homocysteine + Phosphodimethylethanolamine  (cytosol)
   Genes: NC_010628_1_5237567_5236542
   KEGG R06868; MetaNetX MNXR105385